One subsystem of AGORA2 Streptococcus agalactiae GB00911, a genome-scale metabolic model of Streptococcus agalactiae GB00911, version 2.01: 10 reactions and 11 genes.

reaction | equation | compartment | EC | gene rule | PMID
2 dehydropantoate formaldehyde lyase 3 methyl 2 oxobutanoate forming | 2-Dehydropantoate <=> 3-methyl-2-oxobutanoate + formaldehyde | cytosol | - | SAG0356_RS114055 | -
acyl-carrier protein synthase | apoprotein + CoA => acyl carrier protein + H+ + adenosine 3,5-bismonophosphate(4-) | cytosol | 2.7.8.7 | SAG0356_RS116905 or (WP_000448257.1 or SAG0356_RS116980) | -
2-dehydropantoate 2-reductase | 2-Dehydropantoate + H+ + NADPH => NADP+ + (R)-Pantoate | cytosol | 1.1.1.169 | 1154947.3.98.peg | -
Pantothenate Kinase | ATP + (R)-Pantothenate => D-4-Phosphopantothenate + ADP + H+ | cytosol | 2.7.1.33 | 1154947.3.1121_7.peg | -
Phosphopantothenate-Cysteine Ligase | D-4-Phosphopantothenate + ATP + L-cysteine => N-((R)-4-Phosphopantothenoyl)-L-cysteine + AMP + H+ + Diphosphate | cytosol | 6.3.2.-, 6.3.2.5 | SAG0356_RS115380 | -
Phosphopantothenoylcysteine Decarboxylase | N-((R)-4-Phosphopantothenoyl)-L-cysteine + H+ => CO2 + Pantetheine 4-phosphate | cytosol | 4.1.1.36 | 1154947.3.1028.peg | -
Phosphopantetheine Adenylyltransferase (Ec 2.7.7.3) | ATP + H+ + Pantetheine 4-phosphate => Dephospho-CoA + Diphosphate | cytosol | - | 1154947.3.1969_15.peg | -
Dephospho Coenzyme A Kinase | ATP + Dephospho-CoA => ADP + CoA + H+ | cytosol | 2.7.1.24 | 1154947.3.1232_12.peg | -
ATP:Pantothenate 4-Phosphotransferase | ATP + pantetheine <=> ADP + H+ + Pantetheine 4-phosphate | cytosol | 2.7.1.33 | 1154947.3.1121_7.peg | -
(R)-4-Phosphopantothenate:L-Cysteine Ligase Ec:6.3.2.5 | D-4-Phosphopantothenate + CTP + L-cysteine => N-((R)-4-Phosphopantothenoyl)-L-cysteine + CMP + H+ + Diphosphate | cytosol | 6.3.2.5 | 1154947.3.1029.peg | -

Genes: SAG0356_RS114055, SAG0356_RS116905, WP_000448257.1, SAG0356_RS116980, 1154947.3.1232_12.peg, 1154947.3.98.peg, 1154947.3.1121_7.peg, 1154947.3.1028.peg, SAG0356_RS115380, 1154947.3.1969_15.peg, 1154947.3.1029.peg

Subsystem: CoA synthesis